One subsystem of B_wexlerae (DriesClose/Validation-PaRMMoSaHN), a genome-scale metabolic model of an organism or community that the file does not name: 4 reactions and 2 genes.

- NADP + Ethanol ⇌ H+ + NADPH + Acetaldehyde in the cytosol. Ethanol:NADP+ oxidoreductase (EC 1.1.1.2), encoded by KMAKEL_02950.
- NADP + Glycerol ⇌ H+ + NADPH + D-Glyceraldehyde in the cytosol. Glycerol:NADP+ oxidoreductase (EC 1.1.1.21, 1.1.1.139), encoded by KMAKEL_02950 or KMAKEL_16290.
- NADP + Tryptophol ⇌ H+ + NADPH + Indoleacetaldehyde in the cytosol. indole-3-ethanol:NADP+ oxidoreductase (EC 1.1.1.2), encoded by KMAKEL_02950.
- NADP + 6-Hydroxyhexanoate ⇌ H+ + NADPH + 6-Oxohexanoate in the cytosol. 6-Hydroxyhexanoate:NADP+ oxidoreductase (EC 1.1.1.2), encoded by KMAKEL_02950.

Genes: KMAKEL_02950, KMAKEL_16290

Subsystem: erythritol biosynthesis II